pfal_Ook (Chenmengpin/computational-biology): Mannose and Fructose metabolism
Organism: Plasmodium falciparum 3D7
4 reactions and 1 gene.

1. hexokinase (D-glucose:ATP) (HEX1), EC 2.7.1.1, 2.7.1.2
   ATP + D-Glucose => ADP + D-Glucose6-phosphate + H+  (cytosol)
   Genes: HK [PF3D7_0624000]

2. hexokinase (D-glucosamine:ATP) (HEX10), EC 2.7.1.1, 2.7.1.8
   ATP + D-Glucosamine => ADP + D-Glucosamine6-phosphate + H+  (cytosol)
   Genes: HK [PF3D7_0624000]

3. hexokinase (D-mannose:ATP) (HEX4), EC 2.7.1.1, 2.7.1.7
   ATP + D-Mannose => ADP + H+ + D-Mannose6-phosphate  (cytosol)
   Genes: HK [PF3D7_0624000]

4. hexokinase (D-fructose:ATP) (HEX7), EC 2.7.1.1, 2.7.1.4
   ATP + D-Fructose => ADP + D-Fructose6-phosphate + H+  (cytosol)
   Genes: HK [PF3D7_0624000]